modelPP_SOD (edkerk/pcSecYeastSpecies): Reactions with no subsystem (part 37 of 128)
Organism: Komagataella phaffii GS115
18082 reactions and 849 genes.

6338. PAS chr3 0236 ERAD misfold sec Kar2p complex (PAS_chr3_0236_misfold_ERAD_sec_Kar2p_complex)
   8 ATP + 8 H2O + PAS_chr3_0236 → 8 ADP + 8 Phosphate + 8 H+ + PAS_chr3_0236_misf  (endoplasmic reticulum)

6339. PAS_chr3_0236_ERAD2B
   PAS_chr3_0236_misf → PAS_chr3_0236_misf_G1  (endoplasmic reticulum)

6340. PAS_chr3_0236_ER no real function3 (PAS_chr3_0236_ERAD3B)
   PAS_chr3_0236_misf_G1 → PAS_chr3_0236_misf_G2  (endoplasmic reticulum)

6341. PAS_chr3_0236_ER no real function4 (PAS_chr3_0236_ERAD4B)
   PAS_chr3_0236_misf_G2 → PAS_chr3_0236_misf_G3  (endoplasmic reticulum)

6342. PAS chr3 0236 GPImisfoldII (PAS_chr3_0236_ERAD5B)
   PAS_chr3_0236_misf_G3 → PAS_chr3_0236_misf_G4  (endoplasmic reticulum)

6343. PAS chr3 0236 sec Ubc6p Ubc7p Hrd1p Hrd3p Der1p complex (PAS_chr3_0236_ERADM_sec_Ubc6p_Ubc7p_Hrd1p_Hrd3p_Der1p_complex)
   PAS_chr3_0236_misf_G4 → PAS_chr3_0236_misf_G5  (endoplasmic reticulum)

6344. PAS_chr3_0236_ERADM2_sec_Ubc6p_Ubc7p_Doa10p_complex
   PAS_chr3_0236_misf_G4 → PAS_chr3_0236_misf_G5  (endoplasmic reticulum)

6345. PAS_chr3_0236_cycle_accumulation
   PAS_chr3_0236_misf → PAS_chr3_0236_misf2  (endoplasmic reticulum)

6346. PAS chr3 0236 cycle accumulation sec acc kar2p complex (PAS_chr3_0236_cycle_accumulation_sec_acc_Kar2p_complex)
   80 ATP + 80 H2O + PAS_chr3_0236_misf2 → 80 ADP + 80 Phosphate + 80 H+ + PAS_chr3_0236_misfolding_acc  (endoplasmic reticulum)

6347. PAS chr3 0236 ERAD sec Dsk2p Rad23p Uba1p complex (PAS_chr3_0236_ERAD7C_sec_Dsk2p_Rad23p_Uba1p_complex)
   PAS_chr3_0236_misf_G6 → PAS_chr3_0236_misfolding  (cytoplasm)

6348. PAS_chr3_0236_degradation_misfolding_c
   PAS_chr3_0236_misfolding → PAS_chr3_0236_subunit  (cytoplasm)

6349. r_PAS_chr3_0236_subunit_degradation
   401 H2O + 401 ATP + PAS_chr3_0236_subunit → 401 H+ + 401 Phosphate + 9 L-Glutamine + 10 L-Glutamate + 401 ADP + 4 L-Methionine + 12 L-Serine + 24 L-Alanine + 7 L-Aspartate + 20 Glycine + 8 L-Asparagine + 12 L-Arginine + 8 L-Tryptophan + 26 L-Phenylalanine + 15 L-Lysine + 22 L-Tyrosine + 25 L-Threonine + 3 L-Cysteine + 41 L-Leucine + 10 L-Histidine + 22 L-Valine + 10 L-Proline + 22 L-Isoleucine  (cytoplasm)

6350. PAS_chr3_0236_COPII_TransM_ERGL1B_sec_Sec12p_Sar1p_Sec23p_Sec24p_Bet1p_Bos1p_complex Pre budding complex forming for soluble proteins (PAS_chr3_0236_COPII_TransM_ERGL1B_sec_Sec12p_Sar1p_Sec23p_Sec24p_Bet1p_Bos1p_complex)
   H2O + GTP + PAS_chr3_0236 → Phosphate + H+ + GDP + PAS_chr3_0236_COP_coated  (endoplasmic reticulum)

6351. PAS_chr3_0236_COPII_TransM_ERGL1B_sec_Sec12p_Sar1p_Shl23p_Lst1p_Bet1p_Bos1p_complex Pre budding complex forming for soluble proteins (PAS_chr3_0236_COPII_TransM_ERGL1B_sec_Sec12p_Sar1p_Shl23p_Lst1p_Bet1p_Bos1p_complex)
   H2O + GTP + PAS_chr3_0236 → Phosphate + H+ + GDP + PAS_chr3_0236_COP_coated  (endoplasmic reticulum)

6352. PAS_chr3_0236 Mature (PAS_chr3_0236_Mature)
   PAS_chr3_0236 → PAS_chr3_0236_mature  (Golgi)

6353. PAS_chr3_0244 folding into n (PAS_chr3_0244_folding_n)
   PAS_chr3_0244_peptide → PAS_chr3_0244_folding  (nucleus)

6354. PAS_chr3_0244 Misfolding (PAS_chr3_0244_misfold_n)
   PAS_chr3_0244_folding → PAS_chr3_0244_misfolding  (nucleus)

6355. PAS_chr3_0244 Misfolding (PAS_chr3_0244_degradation_misfolding_n)
   PAS_chr3_0244_misfolding → PAS_chr3_0244_subunit  (nucleus)

6356. PAS_chr3_0252_degradation_misfolding_c
   PAS_chr3_0252_misfolding → PAS_chr3_0252_subunit  (cytoplasm)

6357. r_PAS_chr3_0252_subunit_degradation
   565 H2O + 565 ATP + PAS_chr3_0252_subunit → 565 H+ + 565 Phosphate + 11 L-Glutamine + 18 L-Glutamate + 565 ADP + 9 L-Methionine + 27 L-Serine + 18 L-Alanine + 24 L-Aspartate + 34 Glycine + 27 L-Asparagine + 19 L-Arginine + 7 L-Tryptophan + 21 L-Phenylalanine + 22 L-Lysine + 22 L-Tyrosine + 24 L-Threonine + 4 L-Cysteine + 56 L-Leucine + 16 L-Histidine + 32 L-Valine + 15 L-Proline + 30 L-Isoleucine  (cytoplasm)

6358. PAS chr3 0252 M8 GLNG Golgi N linked glycosylation I sec Och1p complex (PAS_chr3_0252_GLNG_Golgi_N_linked_glycosylation_I_sec_Och1p_complex)
   GDP-D-mannose + PAS_chr3_0252_M8 → GDP + PAS_chr3_0252_M8_GNG_G1  (Golgi)

6359. PAS chr3 0252 M8 GLNG Golgi N linked glycosylation II sec MPOLI complex (PAS_chr3_0252_GLNG_Golgi_N_linked_glycosylation_II_sec_MPOLI_complex)
   1.8 GDP-D-mannose + PAS_chr3_0252_M8_GNG_G1 → 1.8 GDP + PAS_chr3_0252_M8_GNG_G2  (Golgi)

6360. PAS chr3 0252 M8 GLNG Golgi N linked glycosylation III sec MPoLII complex (PAS_chr3_0252_GLNG_Golgi_N_linked_glycosylation_III_sec_MPoLII_complex)
   6 GDP-D-mannose + PAS_chr3_0252_M8_GNG_G2 → 6 GDP + PAS_chr3_0252_M8_GNG_G3  (Golgi)

6361. PAS chr3 0252 M8 GLNG Golgi N linked glycosylation II sec Mnn2pA complex (PAS_chr3_0252_GLNG_Golgi_N_linked_glycosylation_II_sec_Mnn2pA_complex)
   0.2 GDP-D-mannose + PAS_chr3_0252_M8_GNG_G3 → 0.2 GDP + PAS_chr3_0252_M8_GNG_G4  (Golgi)

6362. PAS_chr3_0252_M8_GNG_G4 Mature (PAS_chr3_0252_Mature)
   PAS_chr3_0252_M8_GNG_G4 → PAS_chr3_0252_M8_GNG_G4_mature  (Golgi)

6363. PAS chr3 0252 M8 GLNG Golgi N linked glycosylation II sec Mnn2pB complex (PAS_chr3_0252_GLNG_Golgi_N_linked_glycosylation_II_sec_Mnn2pB_complex)
   0.2 GDP-D-mannose + PAS_chr3_0252_M8_GNG_G3 → 0.2 GDP + PAS_chr3_0252_M8_GNG_G4  (Golgi)

6364. PAS chr3 0252 M8 GLNG Golgi N linked glycosylation II sec Mnn2pC complex (PAS_chr3_0252_GLNG_Golgi_N_linked_glycosylation_II_sec_Mnn2pC_complex)
   0.2 GDP-D-mannose + PAS_chr3_0252_M8_GNG_G3 → 0.2 GDP + PAS_chr3_0252_M8_GNG_G4  (Golgi)

6365. PAS_chr3_0255 folding into m (PAS_chr3_0255_folding_m)
   PAS_chr3_0255_peptide → PAS_chr3_0255_folding  (mitochondrion)

6366. PAS_chr3_0255 Misfolding (PAS_chr3_0255_misfold_m)
   PAS_chr3_0255_folding → PAS_chr3_0255_misfolding  (mitochondrion)

6367. PAS_chr3_0255 Misfolding (PAS_chr3_0255_degradation_misfolding_m)
   PAS_chr3_0255_misfolding → PAS_chr3_0255_subunit  (mitochondrion)

6368. PAS_chr3_0264 folding into m (PAS_chr3_0264_folding_m)
   PAS_chr3_0264_peptide → PAS_chr3_0264_folding  (mitochondrion)

6369. PAS_chr3_0264 Misfolding (PAS_chr3_0264_misfold_m)
   PAS_chr3_0264_folding → PAS_chr3_0264_misfolding  (mitochondrion)

6370. PAS_chr3_0264 Misfolding (PAS_chr3_0264_degradation_misfolding_m)
   PAS_chr3_0264_misfolding → PAS_chr3_0264_subunit  (mitochondrion)

6371. PAS chr3 0271 ERAD misfold sec Kar2p complex (PAS_chr3_0271_misfold_ERAD_sec_Kar2p_complex)
   14 ATP + 14 H2O + PAS_chr3_0271 → 14 ADP + 14 Phosphate + 14 H+ + PAS_chr3_0271_misf  (endoplasmic reticulum)

6372. PAS_chr3_0271_ERAD2B
   PAS_chr3_0271_misf → PAS_chr3_0271_misf_G1  (endoplasmic reticulum)

6373. PAS_chr3_0271_ER no real function3 (PAS_chr3_0271_ERAD3B)
   PAS_chr3_0271_misf_G1 → PAS_chr3_0271_misf_G2  (endoplasmic reticulum)

6374. PAS_chr3_0271_ER no real function4 (PAS_chr3_0271_ERAD4B)
   PAS_chr3_0271_misf_G2 → PAS_chr3_0271_misf_G3  (endoplasmic reticulum)

6375. PAS chr3 0271 GPImisfoldII (PAS_chr3_0271_ERAD5B)
   PAS_chr3_0271_misf_G3 → PAS_chr3_0271_misf_G4  (endoplasmic reticulum)

6376. PAS chr3 0271 sec Ubc6p Ubc7p Hrd1p Hrd3p Der1p complex (PAS_chr3_0271_ERADM_sec_Ubc6p_Ubc7p_Hrd1p_Hrd3p_Der1p_complex)
   PAS_chr3_0271_misf_G4 → PAS_chr3_0271_misf_G5  (endoplasmic reticulum)

6377. PAS_chr3_0271_ERADM2_sec_Ubc6p_Ubc7p_Doa10p_complex
   PAS_chr3_0271_misf_G4 → PAS_chr3_0271_misf_G5  (endoplasmic reticulum)

6378. PAS_chr3_0271_cycle_accumulation
   PAS_chr3_0271_misf → PAS_chr3_0271_misf2  (endoplasmic reticulum)

6379. PAS chr3 0271 cycle accumulation sec acc kar2p complex (PAS_chr3_0271_cycle_accumulation_sec_acc_Kar2p_complex)
   140 ATP + 140 H2O + PAS_chr3_0271_misf2 → 140 ADP + 140 Phosphate + 140 H+ + PAS_chr3_0271_misfolding_acc  (endoplasmic reticulum)

6380. PAS chr3 0271 ERAD sec Dsk2p Rad23p Uba1p complex (PAS_chr3_0271_ERAD7C_sec_Dsk2p_Rad23p_Uba1p_complex)
   PAS_chr3_0271_misf_G6 → PAS_chr3_0271_misfolding  (cytoplasm)

6381. PAS_chr3_0271_degradation_misfolding_c
   PAS_chr3_0271_misfolding → PAS_chr3_0271_subunit  (cytoplasm)

6382. r_PAS_chr3_0271_subunit_degradation
   703 H2O + 703 ATP + PAS_chr3_0271_subunit → 703 H+ + 703 Phosphate + 16 L-Glutamine + 24 L-Glutamate + 703 ADP + 10 L-Methionine + 39 L-Serine + 30 L-Alanine + 21 L-Aspartate + 29 Glycine + 24 L-Asparagine + 21 L-Arginine + 13 L-Tryptophan + 38 L-Phenylalanine + 47 L-Lysine + 28 L-Tyrosine + 35 L-Threonine + 5 L-Cysteine + 58 L-Leucine + 8 L-Histidine + 30 L-Valine + 21 L-Proline + 45 L-Isoleucine  (cytoplasm)

6383. PAS_chr3_0271_COPII_TransM_ERGL1B_sec_Sec12p_Sar1p_Sec23p_Sec24p_Bet1p_Bos1p_complex Pre budding complex forming for soluble proteins (PAS_chr3_0271_COPII_TransM_ERGL1B_sec_Sec12p_Sar1p_Sec23p_Sec24p_Bet1p_Bos1p_complex)
   H2O + GTP + PAS_chr3_0271 → Phosphate + H+ + GDP + PAS_chr3_0271_COP_coated  (endoplasmic reticulum)

6384. PAS_chr3_0271_COPII_TransM_ERGL1B_sec_Sec12p_Sar1p_Shl23p_Lst1p_Bet1p_Bos1p_complex Pre budding complex forming for soluble proteins (PAS_chr3_0271_COPII_TransM_ERGL1B_sec_Sec12p_Sar1p_Shl23p_Lst1p_Bet1p_Bos1p_complex)
   H2O + GTP + PAS_chr3_0271 → Phosphate + H+ + GDP + PAS_chr3_0271_COP_coated  (endoplasmic reticulum)

6385. PAS_chr3_0271 Mature (PAS_chr3_0271_Mature)
   PAS_chr3_0271 → PAS_chr3_0271_mature  (Golgi)

6386. PAS chr3 0282 ERAD misfold sec Kar2p complex (PAS_chr3_0282_misfold_ERAD_sec_Kar2p_complex)
   17 ATP + 17 H2O + PAS_chr3_0282 → 17 ADP + 17 Phosphate + 17 H+ + PAS_chr3_0282_misf  (endoplasmic reticulum)

6387. PAS_chr3_0282_ERAD2B
   PAS_chr3_0282_misf → PAS_chr3_0282_misf_G1  (endoplasmic reticulum)

6388. PAS_chr3_0282_ER no real function3 (PAS_chr3_0282_ERAD3B)
   PAS_chr3_0282_misf_G1 → PAS_chr3_0282_misf_G2  (endoplasmic reticulum)

6389. PAS_chr3_0282_ER no real function4 (PAS_chr3_0282_ERAD4B)
   PAS_chr3_0282_misf_G2 → PAS_chr3_0282_misf_G3  (endoplasmic reticulum)

6390. PAS chr3 0282 GPImisfoldII (PAS_chr3_0282_ERAD5B)
   PAS_chr3_0282_misf_G3 → PAS_chr3_0282_misf_G4  (endoplasmic reticulum)

6391. PAS_chr3_0282_Survaliancecplx formation of misfoled protein_Yos9p_Hrd3p_Hrd1p_Usa1p_Der1p (PAS_chr3_0282_ERADL_sec_Ubc6p_Ubc7p_Yos9p_Hrd1p_Hrd3p_Der1p_Usa1p_complex)
   PAS_chr3_0282_misf_G4 → PAS_chr3_0282_misf_G5  (endoplasmic reticulum)

6392. PAS_chr3_0282_cycle_accumulation
   PAS_chr3_0282_misf → PAS_chr3_0282_misf2  (endoplasmic reticulum)

6393. PAS chr3 0282 cycle accumulation sec acc kar2p complex (PAS_chr3_0282_cycle_accumulation_sec_acc_Kar2p_complex)
   170 ATP + 170 H2O + PAS_chr3_0282_misf2 → 170 ADP + 170 Phosphate + 170 H+ + PAS_chr3_0282_misfolding_acc  (endoplasmic reticulum)

6394. PAS chr3 0282 ERAD sec Dsk2p Rad23p Uba1p complex (PAS_chr3_0282_ERAD7C_sec_Dsk2p_Rad23p_Uba1p_complex)
   PAS_chr3_0282_misf_G6 → PAS_chr3_0282_misfolding  (cytoplasm)

6395. PAS_chr3_0282_degradation_misfolding_c
   PAS_chr3_0282_misfolding → PAS_chr3_0282_subunit  (cytoplasm)

6396. r_PAS_chr3_0282_subunit_degradation
   848 H2O + 848 ATP + PAS_chr3_0282_subunit → 848 H+ + 848 Phosphate + 17 L-Glutamine + 23 L-Glutamate + 848 ADP + 24 L-Methionine + 57 L-Serine + 58 L-Alanine + 19 L-Aspartate + 57 Glycine + 18 L-Asparagine + 13 L-Arginine + 15 L-Tryptophan + 38 L-Phenylalanine + 25 L-Lysine + 32 L-Tyrosine + 48 L-Threonine + 12 L-Cysteine + 69 L-Leucine + 13 L-Histidine + 46 L-Valine + 20 L-Proline + 50 L-Isoleucine  (cytoplasm)

6397. PAS_chr3_0282_COPII_TransM_ERGL1B_sec_Sec12p_Sar1p_Sec23p_Sec24p_Bet1p_Bos1p_complex Pre budding complex forming for soluble proteins (PAS_chr3_0282_COPII_TransM_ERGL1B_sec_Sec12p_Sar1p_Sec23p_Sec24p_Bet1p_Bos1p_complex)
   H2O + GTP + PAS_chr3_0282 → Phosphate + H+ + GDP + PAS_chr3_0282_COP_coated  (endoplasmic reticulum)

6398. PAS_chr3_0282_COPII_TransM_ERGL1B_sec_Sec12p_Sar1p_Shl23p_Lst1p_Bet1p_Bos1p_complex Pre budding complex forming for soluble proteins (PAS_chr3_0282_COPII_TransM_ERGL1B_sec_Sec12p_Sar1p_Shl23p_Lst1p_Bet1p_Bos1p_complex)
   H2O + GTP + PAS_chr3_0282 → Phosphate + H+ + GDP + PAS_chr3_0282_COP_coated  (endoplasmic reticulum)

6399. PAS_chr3_0282 Mature (PAS_chr3_0282_Mature)
   PAS_chr3_0282 → PAS_chr3_0282_mature  (Golgi)

6400. PAS chr3 0291 GPI G6 ERAD sec Dsk2p Rad23p Uba1p complex (PAS_chr3_0291_ERAD7C_sec_Dsk2p_Rad23p_Uba1p_complex)
   PAS_chr3_0291_GPI_G6_misf_G6 → PAS_chr3_0291_misfolding  (cytoplasm)

6401. PAS_chr3_0291_degradation_misfolding_c
   PAS_chr3_0291_misfolding → PAS_chr3_0291_subunit  (cytoplasm)

6402. r_PAS_chr3_0291_subunit_degradation
   474 H2O + 474 ATP + PAS_chr3_0291_subunit → 474 H+ + 474 Phosphate + 11 L-Glutamine + 6 L-Glutamate + 474 ADP + 14 L-Methionine + 23 L-Serine + 31 L-Alanine + 16 L-Aspartate + 30 Glycine + 13 L-Asparagine + 18 L-Arginine + 11 L-Tryptophan + 17 L-Phenylalanine + 20 L-Lysine + 16 L-Tyrosine + 20 L-Threonine + 6 L-Cysteine + 48 L-Leucine + 5 L-Histidine + 21 L-Valine + 17 L-Proline + 23 L-Isoleucine  (cytoplasm)

6403. PAS_chr3_0291_GPI_G6 Mature (PAS_chr3_0291_Mature)
   PAS_chr3_0291_GPI_G6 → PAS_chr3_0291_GPI_G6_mature  (Golgi)

6404. PAS_chr3_0295 folding into vm (PAS_chr3_0295_folding_vm)
   PAS_chr3_0295_peptide → PAS_chr3_0295_folding  (vacuolar membrane)

6405. PAS_chr3_0295 Misfolding (PAS_chr3_0295_misfold_vm)
   PAS_chr3_0295_folding → PAS_chr3_0295_misfolding  (vacuolar membrane)

6406. PAS_chr3_0295 Misfolding (PAS_chr3_0295_degradation_misfolding_vm)
   PAS_chr3_0295_misfolding → PAS_chr3_0295_subunit  (vacuolar membrane)

6407. PAS chr3 0305 ERAD misfold sec Kar2p complex (PAS_chr3_0305_misfold_ERAD_sec_Kar2p_complex)
   8 ATP + 8 H2O + PAS_chr3_0305 → 8 ADP + 8 Phosphate + 8 H+ + PAS_chr3_0305_misf  (endoplasmic reticulum)

6408. PAS_chr3_0305_ERAD2B
   PAS_chr3_0305_misf → PAS_chr3_0305_misf_G1  (endoplasmic reticulum)

6409. PAS_chr3_0305_ER no real function3 (PAS_chr3_0305_ERAD3B)
   PAS_chr3_0305_misf_G1 → PAS_chr3_0305_misf_G2  (endoplasmic reticulum)

6410. PAS_chr3_0305_ER no real function4 (PAS_chr3_0305_ERAD4B)
   PAS_chr3_0305_misf_G2 → PAS_chr3_0305_misf_G3  (endoplasmic reticulum)

6411. PAS chr3 0305 GPImisfoldII (PAS_chr3_0305_ERAD5B)
   PAS_chr3_0305_misf_G3 → PAS_chr3_0305_misf_G4  (endoplasmic reticulum)

6412. PAS_chr3_0305_Survaliancecplx formation of misfoled protein_Yos9p_Hrd3p_Hrd1p_Usa1p_Der1p (PAS_chr3_0305_ERADL_sec_Ubc6p_Ubc7p_Yos9p_Hrd1p_Hrd3p_Der1p_Usa1p_complex)
   PAS_chr3_0305_misf_G4 → PAS_chr3_0305_misf_G5  (endoplasmic reticulum)

6413. PAS_chr3_0305_cycle_accumulation
   PAS_chr3_0305_misf → PAS_chr3_0305_misf2  (endoplasmic reticulum)

6414. PAS chr3 0305 cycle accumulation sec acc kar2p complex (PAS_chr3_0305_cycle_accumulation_sec_acc_Kar2p_complex)
   80 ATP + 80 H2O + PAS_chr3_0305_misf2 → 80 ADP + 80 Phosphate + 80 H+ + PAS_chr3_0305_misfolding_acc  (endoplasmic reticulum)

6415. PAS chr3 0305 ERAD sec Dsk2p Rad23p Uba1p complex (PAS_chr3_0305_ERAD7C_sec_Dsk2p_Rad23p_Uba1p_complex)
   PAS_chr3_0305_misf_G6 → PAS_chr3_0305_misfolding  (cytoplasm)

6416. PAS_chr3_0305_degradation_misfolding_c
   PAS_chr3_0305_misfolding → PAS_chr3_0305_subunit  (cytoplasm)

6417. r_PAS_chr3_0305_subunit_degradation
   405 H2O + 405 ATP + PAS_chr3_0305_subunit → 405 H+ + 405 Phosphate + 8 L-Glutamine + 10 L-Glutamate + 405 ADP + 8 L-Methionine + 20 L-Serine + 17 L-Alanine + 21 L-Aspartate + 16 Glycine + 15 L-Asparagine + 14 L-Arginine + 6 L-Tryptophan + 16 L-Phenylalanine + 25 L-Lysine + 14 L-Tyrosine + 15 L-Threonine + 3 L-Cysteine + 42 L-Leucine + 10 L-Histidine + 25 L-Valine + 11 L-Proline + 17 L-Isoleucine  (cytoplasm)

6418. PAS_chr3_0305_s_COPII_normal_ERGL1A_sec_Sec12p_Sar1p_Sec23p_Sec24p_Erv29p_Bet1p_Bos1p_complex Pre budding complex forming for soluble proteins (PAS_chr3_0305_COPII_normal_ERGL1A_sec_Sec12p_Sar1p_Sec23p_Sec24p_Erv29p_Bet1p_Bos1p_complex)
   H2O + GTP + PAS_chr3_0305 → Phosphate + H+ + GDP + PAS_chr3_0305_COP_coated  (endoplasmic reticulum)

6419. PAS_chr3_0305_s_COPII_normal_ERGL1A_sec_Sec12p_Sar1p_Shl23p_Lst1p_Erv29p_Bet1p_Bos1p_complex Pre budding complex forming for soluble proteins (PAS_chr3_0305_COPII_normal_ERGL1A_sec_Sec12p_Sar1p_Shl23p_Lst1p_Erv29p_Bet1p_Bos1p_complex)
   H2O + GTP + PAS_chr3_0305 → Phosphate + H+ + GDP + PAS_chr3_0305_COP_coated  (endoplasmic reticulum)

6420. PAS_chr3_0305 Mature (PAS_chr3_0305_Mature)
   PAS_chr3_0305 → PAS_chr3_0305_mature  (Golgi)

6421. PAS_chr3_0305_mature_GLER3_final demand (PAS_chr3_0305_GLER3_Final_demand)
   PAS_chr3_0305_mature → PAS_chr3_0305_folding  (endoplasmic reticulum)

6422. PAS chr3 0306 GPI G6 ERAD sec Dsk2p Rad23p Uba1p complex (PAS_chr3_0306_ERAD7C_sec_Dsk2p_Rad23p_Uba1p_complex)
   PAS_chr3_0306_GPI_G6_misf_G6 → PAS_chr3_0306_misfolding  (cytoplasm)

6423. PAS_chr3_0306_degradation_misfolding_c
   PAS_chr3_0306_misfolding → PAS_chr3_0306_subunit  (cytoplasm)

6424. r_PAS_chr3_0306_subunit_degradation
   750 H2O + 750 ATP + PAS_chr3_0306_subunit → 750 H+ + 750 Phosphate + 11 L-Glutamine + 38 L-Glutamate + 750 ADP + 14 L-Methionine + 49 L-Serine + 33 L-Alanine + 36 L-Aspartate + 31 Glycine + 36 L-Asparagine + 29 L-Arginine + 6 L-Tryptophan + 26 L-Phenylalanine + 33 L-Lysine + 34 L-Tyrosine + 33 L-Threonine + 17 L-Cysteine + 43 L-Leucine + 7 L-Histidine + 36 L-Valine + 30 L-Proline + 36 L-Isoleucine  (cytoplasm)

6425. PAS_chr3_0306_GPI_G6 Mature (PAS_chr3_0306_Mature)
   PAS_chr3_0306_GPI_G6 → PAS_chr3_0306_GPI_G6_mature  (Golgi)

6426. PAS_chr3_0317_degradation_misfolding_c
   PAS_chr3_0317_misfolding → PAS_chr3_0317_subunit  (cytoplasm)

6427. r_PAS_chr3_0317_subunit_degradation
   574 H2O + 574 ATP + PAS_chr3_0317_subunit → 574 H+ + 574 Phosphate + 12 L-Glutamine + 32 L-Glutamate + 574 ADP + 10 L-Methionine + 27 L-Serine + 22 L-Alanine + 31 L-Aspartate + 20 Glycine + 17 L-Asparagine + 20 L-Arginine + 3 L-Tryptophan + 23 L-Phenylalanine + 30 L-Lysine + 19 L-Tyrosine + 23 L-Threonine + 10 L-Cysteine + 54 L-Leucine + 12 L-Histidine + 29 L-Valine + 19 L-Proline + 30 L-Isoleucine  (cytoplasm)

6428. PAS chr3 0317 OG M1 GLOG Golgi O linked manosylation I sec KTR complex (PAS_chr3_0317_GLOG_Golgi_O_linked_manosylation_I_sec_KTR_complex)
   4 GDP-D-mannose + PAS_chr3_0317_OG_M1 → 4 GDP + PAS_chr3_0317_OG_M1_GOG_G1  (Golgi)

6429. PAS_chr3_0317_OG_M1_GOG_G1 Mature (PAS_chr3_0317_Mature)
   PAS_chr3_0317_OG_M1_GOG_G1 → PAS_chr3_0317_OG_M1_GOG_G1_mature  (Golgi)

6430. PAS_chr3_0317_OG_M1_GOG_G1_mature_GLER3_final demand (PAS_chr3_0317_GLER3_Final_demand)
   PAS_chr3_0317_mature → PAS_chr3_0317_folding  (endoplasmic reticulum)

6431. PAS_chr3_0357_degradation_misfolding_c
   PAS_chr3_0357_misfolding → PAS_chr3_0357_subunit  (cytoplasm)

6432. r_PAS_chr3_0357_subunit_degradation
   634 H2O + 634 ATP + PAS_chr3_0357_subunit → 634 H+ + 634 Phosphate + 12 L-Glutamine + 21 L-Glutamate + 634 ADP + 10 L-Methionine + 31 L-Serine + 35 L-Alanine + 22 L-Aspartate + 35 Glycine + 27 L-Asparagine + 26 L-Arginine + 11 L-Tryptophan + 28 L-Phenylalanine + 24 L-Lysine + 18 L-Tyrosine + 27 L-Threonine + 7 L-Cysteine + 54 L-Leucine + 10 L-Histidine + 30 L-Valine + 27 L-Proline + 34 L-Isoleucine  (cytoplasm)

6433. PAS chr3 0357 M8 GLNG Golgi N linked glycosylation I sec Och1p complex (PAS_chr3_0357_GLNG_Golgi_N_linked_glycosylation_I_sec_Och1p_complex)
   2 GDP-D-mannose + PAS_chr3_0357_M8 → 2 GDP + PAS_chr3_0357_M8_GNG_G1  (Golgi)

6434. PAS chr3 0357 M8 GLNG Golgi N linked glycosylation II sec MPOLI complex (PAS_chr3_0357_GLNG_Golgi_N_linked_glycosylation_II_sec_MPOLI_complex)
   3.6 GDP-D-mannose + PAS_chr3_0357_M8_GNG_G1 → 3.6 GDP + PAS_chr3_0357_M8_GNG_G2  (Golgi)

6435. PAS chr3 0357 M8 GLNG Golgi N linked glycosylation III sec MPoLII complex (PAS_chr3_0357_GLNG_Golgi_N_linked_glycosylation_III_sec_MPoLII_complex)
   12 GDP-D-mannose + PAS_chr3_0357_M8_GNG_G2 → 12 GDP + PAS_chr3_0357_M8_GNG_G3  (Golgi)

6436. PAS chr3 0357 M8 GLNG Golgi N linked glycosylation II sec Mnn2pA complex (PAS_chr3_0357_GLNG_Golgi_N_linked_glycosylation_II_sec_Mnn2pA_complex)
   0.4 GDP-D-mannose + PAS_chr3_0357_M8_GNG_G3 → 0.4 GDP + PAS_chr3_0357_M8_GNG_G4  (Golgi)

6437. PAS_chr3_0357_M8_GNG_G4 Mature (PAS_chr3_0357_Mature)
   PAS_chr3_0357_M8_GNG_G4 → PAS_chr3_0357_M8_GNG_G4_mature  (Golgi)

6438. PAS chr3 0357 M8 GLNG Golgi N linked glycosylation II sec Mnn2pB complex (PAS_chr3_0357_GLNG_Golgi_N_linked_glycosylation_II_sec_Mnn2pB_complex)
   0.4 GDP-D-mannose + PAS_chr3_0357_M8_GNG_G3 → 0.4 GDP + PAS_chr3_0357_M8_GNG_G4  (Golgi)

6439. PAS chr3 0357 M8 GLNG Golgi N linked glycosylation II sec Mnn2pC complex (PAS_chr3_0357_GLNG_Golgi_N_linked_glycosylation_II_sec_Mnn2pC_complex)
   0.4 GDP-D-mannose + PAS_chr3_0357_M8_GNG_G3 → 0.4 GDP + PAS_chr3_0357_M8_GNG_G4  (Golgi)

6440. PAS_chr3_0365 folding into m (PAS_chr3_0365_folding_m)
   PAS_chr3_0365_peptide → PAS_chr3_0365_folding  (mitochondrion)

6441. PAS_chr3_0365 Misfolding (PAS_chr3_0365_misfold_m)
   PAS_chr3_0365_folding → PAS_chr3_0365_misfolding  (mitochondrion)

6442. PAS_chr3_0365 Misfolding (PAS_chr3_0365_degradation_misfolding_m)
   PAS_chr3_0365_misfolding → PAS_chr3_0365_subunit  (mitochondrion)

6443. PAS_chr3_0368_degradation_misfolding_c
   PAS_chr3_0368_misfolding → PAS_chr3_0368_subunit  (cytoplasm)

6444. r_PAS_chr3_0368_subunit_degradation
   1554 H2O + 1554 ATP + PAS_chr3_0368_subunit → 1554 H+ + 1554 Phosphate + 39 L-Glutamine + 78 L-Glutamate + 1554 ADP + 33 L-Methionine + 90 L-Serine + 79 L-Alanine + 61 L-Aspartate + 68 Glycine + 41 L-Asparagine + 38 L-Arginine + 15 L-Tryptophan + 66 L-Phenylalanine + 81 L-Lysine + 36 L-Tyrosine + 66 L-Threonine + 20 L-Cysteine + 126 L-Leucine + 27 L-Histidine + 80 L-Valine + 64 L-Proline + 89 L-Isoleucine  (cytoplasm)

6445. PAS chr3 0368 OG M1 M8 GLNG Golgi N linked glycosylation I sec Och1p complex (PAS_chr3_0368_GLNG_Golgi_N_linked_glycosylation_I_sec_Och1p_complex)
   2 GDP-D-mannose + PAS_chr3_0368_OG_M1_M8 → 2 GDP + PAS_chr3_0368_OG_M1_M8_GNG_G1  (Golgi)

6446. PAS chr3 0368 OG M1 M8 GLNG Golgi N linked glycosylation II sec MPOLI complex (PAS_chr3_0368_GLNG_Golgi_N_linked_glycosylation_II_sec_MPOLI_complex)
   3.6 GDP-D-mannose + PAS_chr3_0368_OG_M1_M8_GNG_G1 → 3.6 GDP + PAS_chr3_0368_OG_M1_M8_GNG_G2  (Golgi)

6447. PAS chr3 0368 OG M1 M8 GLNG Golgi N linked glycosylation III sec MPoLII complex (PAS_chr3_0368_GLNG_Golgi_N_linked_glycosylation_III_sec_MPoLII_complex)
   12 GDP-D-mannose + PAS_chr3_0368_OG_M1_M8_GNG_G2 → 12 GDP + PAS_chr3_0368_OG_M1_M8_GNG_G3  (Golgi)

6448. PAS chr3 0368 OG M1 M8 GLNG Golgi N linked glycosylation II sec Mnn2pA complex (PAS_chr3_0368_GLNG_Golgi_N_linked_glycosylation_II_sec_Mnn2pA_complex)
   0.4 GDP-D-mannose + PAS_chr3_0368_OG_M1_M8_GNG_G3 → 0.4 GDP + PAS_chr3_0368_OG_M1_M8_GNG_G4  (Golgi)

6449. PAS chr3 0368 OG M1 M8 GNG G4 GLOG Golgi O linked manosylation I sec KTR complex (PAS_chr3_0368_GLOG_Golgi_O_linked_manosylation_I_sec_KTR_complex)
   2 GDP-D-mannose + PAS_chr3_0368_OG_M1_M8_GNG_G4 → 2 GDP + PAS_chr3_0368_OG_M1_M8_GNG_G4_GOG_G1  (Golgi)

6450. PAS_chr3_0368_OG_M1_M8_GNG_G4_GOG_G1 Mature (PAS_chr3_0368_Mature)
   PAS_chr3_0368_OG_M1_M8_GNG_G4_GOG_G1 → PAS_chr3_0368_OG_M1_M8_GNG_G4_GOG_G1_mature  (Golgi)

6451. PAS chr3 0368 OG M1 M8 GLNG Golgi N linked glycosylation II sec Mnn2pB complex (PAS_chr3_0368_GLNG_Golgi_N_linked_glycosylation_II_sec_Mnn2pB_complex)
   0.4 GDP-D-mannose + PAS_chr3_0368_OG_M1_M8_GNG_G3 → 0.4 GDP + PAS_chr3_0368_OG_M1_M8_GNG_G4  (Golgi)

6452. PAS chr3 0368 OG M1 M8 GLNG Golgi N linked glycosylation II sec Mnn2pC complex (PAS_chr3_0368_GLNG_Golgi_N_linked_glycosylation_II_sec_Mnn2pC_complex)
   0.4 GDP-D-mannose + PAS_chr3_0368_OG_M1_M8_GNG_G3 → 0.4 GDP + PAS_chr3_0368_OG_M1_M8_GNG_G4  (Golgi)

6453. PAS chr3 0369 GPI G6 ERAD sec Dsk2p Rad23p Uba1p complex (PAS_chr3_0369_ERAD7C_sec_Dsk2p_Rad23p_Uba1p_complex)
   PAS_chr3_0369_GPI_G6_misf_G6 → PAS_chr3_0369_misfolding  (cytoplasm)

6454. PAS_chr3_0369_degradation_misfolding_c
   PAS_chr3_0369_misfolding → PAS_chr3_0369_subunit  (cytoplasm)

6455. r_PAS_chr3_0369_subunit_degradation
   643 H2O + 643 ATP + PAS_chr3_0369_subunit → 643 H+ + 643 Phosphate + 13 L-Glutamine + 11 L-Glutamate + 643 ADP + 6 L-Methionine + 44 L-Serine + 23 L-Alanine + 12 L-Aspartate + 25 Glycine + 25 L-Asparagine + 18 L-Arginine + 10 L-Tryptophan + 39 L-Phenylalanine + 20 L-Lysine + 22 L-Tyrosine + 32 L-Threonine + 8 L-Cysteine + 81 L-Leucine + 10 L-Histidine + 42 L-Valine + 22 L-Proline + 33 L-Isoleucine  (cytoplasm)

6456. PAS_chr3_0369_GPI_G6 Mature (PAS_chr3_0369_Mature)
   PAS_chr3_0369_GPI_G6 → PAS_chr3_0369_GPI_G6_mature  (Golgi)

6457. PAS_chr3_0371_degradation_misfolding_c
   PAS_chr3_0371_misfolding → PAS_chr3_0371_subunit  (cytoplasm)

6458. r_PAS_chr3_0371_subunit_degradation
   497 H2O + 497 ATP + PAS_chr3_0371_subunit → 497 H+ + 497 Phosphate + 14 L-Glutamine + 31 L-Glutamate + 497 ADP + 14 L-Methionine + 16 L-Serine + 34 L-Alanine + 24 L-Aspartate + 32 Glycine + 12 L-Asparagine + 15 L-Arginine + 5 L-Tryptophan + 16 L-Phenylalanine + 30 L-Lysine + 26 L-Tyrosine + 26 L-Threonine + 2 L-Cysteine + 25 L-Leucine + 9 L-Histidine + 29 L-Valine + 13 L-Proline + 11 L-Isoleucine  (cytoplasm)

6459. PAS chr3 0371 M8 GLNG Golgi N linked glycosylation I sec Och1p complex (PAS_chr3_0371_GLNG_Golgi_N_linked_glycosylation_I_sec_Och1p_complex)
   GDP-D-mannose + PAS_chr3_0371_M8 → GDP + PAS_chr3_0371_M8_GNG_G1  (Golgi)

6460. PAS chr3 0371 M8 GLNG Golgi N linked glycosylation II sec MPOLI complex (PAS_chr3_0371_GLNG_Golgi_N_linked_glycosylation_II_sec_MPOLI_complex)
   1.8 GDP-D-mannose + PAS_chr3_0371_M8_GNG_G1 → 1.8 GDP + PAS_chr3_0371_M8_GNG_G2  (Golgi)

6461. PAS chr3 0371 M8 GLNG Golgi N linked glycosylation III sec MPoLII complex (PAS_chr3_0371_GLNG_Golgi_N_linked_glycosylation_III_sec_MPoLII_complex)
   6 GDP-D-mannose + PAS_chr3_0371_M8_GNG_G2 → 6 GDP + PAS_chr3_0371_M8_GNG_G3  (Golgi)

6462. PAS chr3 0371 M8 GLNG Golgi N linked glycosylation II sec Mnn2pA complex (PAS_chr3_0371_GLNG_Golgi_N_linked_glycosylation_II_sec_Mnn2pA_complex)
   0.2 GDP-D-mannose + PAS_chr3_0371_M8_GNG_G3 → 0.2 GDP + PAS_chr3_0371_M8_GNG_G4  (Golgi)

6463. PAS_chr3_0371_M8_GNG_G4 Mature (PAS_chr3_0371_Mature)
   PAS_chr3_0371_M8_GNG_G4 → PAS_chr3_0371_M8_GNG_G4_mature  (Golgi)

6464. PAS chr3 0371 M8 GLNG Golgi N linked glycosylation II sec Mnn2pB complex (PAS_chr3_0371_GLNG_Golgi_N_linked_glycosylation_II_sec_Mnn2pB_complex)
   0.2 GDP-D-mannose + PAS_chr3_0371_M8_GNG_G3 → 0.2 GDP + PAS_chr3_0371_M8_GNG_G4  (Golgi)

6465. PAS chr3 0371 M8 GLNG Golgi N linked glycosylation II sec Mnn2pC complex (PAS_chr3_0371_GLNG_Golgi_N_linked_glycosylation_II_sec_Mnn2pC_complex)
   0.2 GDP-D-mannose + PAS_chr3_0371_M8_GNG_G3 → 0.2 GDP + PAS_chr3_0371_M8_GNG_G4  (Golgi)

6466. PAS_chr3_0371_M8_GNG_G4_mature_GLER3_final demand (PAS_chr3_0371_GLER3_Final_demand)
   PAS_chr3_0371_mature → PAS_chr3_0371_folding  (endoplasmic reticulum)

6467. PAS chr3 0386 ERAD misfold sec Kar2p complex (PAS_chr3_0386_misfold_ERAD_sec_Kar2p_complex)
   10 ATP + 10 H2O + PAS_chr3_0386 → 10 ADP + 10 Phosphate + 10 H+ + PAS_chr3_0386_misf  (endoplasmic reticulum)

6468. PAS_chr3_0386_ERAD2B
   PAS_chr3_0386_misf → PAS_chr3_0386_misf_G1  (endoplasmic reticulum)

6469. PAS_chr3_0386_ER no real function3 (PAS_chr3_0386_ERAD3B)
   PAS_chr3_0386_misf_G1 → PAS_chr3_0386_misf_G2  (endoplasmic reticulum)

6470. PAS_chr3_0386_ER no real function4 (PAS_chr3_0386_ERAD4B)
   PAS_chr3_0386_misf_G2 → PAS_chr3_0386_misf_G3  (endoplasmic reticulum)

6471. PAS chr3 0386 GPImisfoldII (PAS_chr3_0386_ERAD5B)
   PAS_chr3_0386_misf_G3 → PAS_chr3_0386_misf_G4  (endoplasmic reticulum)

6472. PAS chr3 0386 sec Ubc6p Ubc7p Hrd1p Hrd3p Der1p complex (PAS_chr3_0386_ERADM_sec_Ubc6p_Ubc7p_Hrd1p_Hrd3p_Der1p_complex)
   PAS_chr3_0386_misf_G4 → PAS_chr3_0386_misf_G5  (endoplasmic reticulum)

6473. PAS_chr3_0386_ERADM2_sec_Ubc6p_Ubc7p_Doa10p_complex
   PAS_chr3_0386_misf_G4 → PAS_chr3_0386_misf_G5  (endoplasmic reticulum)

6474. PAS_chr3_0386_cycle_accumulation
   PAS_chr3_0386_misf → PAS_chr3_0386_misf2  (endoplasmic reticulum)

6475. PAS chr3 0386 cycle accumulation sec acc kar2p complex (PAS_chr3_0386_cycle_accumulation_sec_acc_Kar2p_complex)
   100 ATP + 100 H2O + PAS_chr3_0386_misf2 → 100 ADP + 100 Phosphate + 100 H+ + PAS_chr3_0386_misfolding_acc  (endoplasmic reticulum)

6476. PAS chr3 0386 ERAD sec Dsk2p Rad23p Uba1p complex (PAS_chr3_0386_ERAD7C_sec_Dsk2p_Rad23p_Uba1p_complex)
   PAS_chr3_0386_misf_G6 → PAS_chr3_0386_misfolding  (cytoplasm)

6477. PAS_chr3_0386_degradation_misfolding_c
   PAS_chr3_0386_misfolding → PAS_chr3_0386_subunit  (cytoplasm)

6478. r_PAS_chr3_0386_subunit_degradation
   509 H2O + 509 ATP + PAS_chr3_0386_subunit → 509 H+ + 509 Phosphate + 13 L-Glutamine + 13 L-Glutamate + 509 ADP + 8 L-Methionine + 31 L-Serine + 23 L-Alanine + 13 L-Aspartate + 22 Glycine + 8 L-Asparagine + 16 L-Arginine + 9 L-Tryptophan + 34 L-Phenylalanine + 22 L-Lysine + 28 L-Tyrosine + 24 L-Threonine + 3 L-Cysteine + 62 L-Leucine + 7 L-Histidine + 21 L-Valine + 11 L-Proline + 25 L-Isoleucine  (cytoplasm)

6479. PAS_chr3_0386_COPII_TransM_ERGL1B_sec_Sec12p_Sar1p_Sec23p_Sec24p_Bet1p_Bos1p_complex Pre budding complex forming for soluble proteins (PAS_chr3_0386_COPII_TransM_ERGL1B_sec_Sec12p_Sar1p_Sec23p_Sec24p_Bet1p_Bos1p_complex)
   H2O + GTP + PAS_chr3_0386 → Phosphate + H+ + GDP + PAS_chr3_0386_COP_coated  (endoplasmic reticulum)

6480. PAS_chr3_0386_COPII_TransM_ERGL1B_sec_Sec12p_Sar1p_Shl23p_Lst1p_Bet1p_Bos1p_complex Pre budding complex forming for soluble proteins (PAS_chr3_0386_COPII_TransM_ERGL1B_sec_Sec12p_Sar1p_Shl23p_Lst1p_Bet1p_Bos1p_complex)
   H2O + GTP + PAS_chr3_0386 → Phosphate + H+ + GDP + PAS_chr3_0386_COP_coated  (endoplasmic reticulum)

6481. PAS_chr3_0386 Mature (PAS_chr3_0386_Mature)
   PAS_chr3_0386 → PAS_chr3_0386_mature  (Golgi)

6482. PAS_chr3_0402 folding into m (PAS_chr3_0402_folding_m)
   PAS_chr3_0402_peptide → PAS_chr3_0402_folding  (mitochondrion)

6483. PAS_chr3_0402 Misfolding (PAS_chr3_0402_misfold_m)
   PAS_chr3_0402_folding → PAS_chr3_0402_misfolding  (mitochondrion)

6484. PAS_chr3_0402 Misfolding (PAS_chr3_0402_degradation_misfolding_m)
   PAS_chr3_0402_misfolding → PAS_chr3_0402_subunit  (mitochondrion)

6485. PAS_chr3_0408 folding into m (PAS_chr3_0408_folding_m)
   PAS_chr3_0408_peptide → PAS_chr3_0408_folding  (mitochondrion)

6486. PAS_chr3_0408 Misfolding (PAS_chr3_0408_misfold_m)
   PAS_chr3_0408_folding → PAS_chr3_0408_misfolding  (mitochondrion)

6487. PAS_chr3_0408 Misfolding (PAS_chr3_0408_degradation_misfolding_m)
   PAS_chr3_0408_misfolding → PAS_chr3_0408_subunit  (mitochondrion)

6488. PAS_chr3_0409_degradation_misfolding_c
   PAS_chr3_0409_misfolding → PAS_chr3_0409_subunit  (cytoplasm)

6489. r_PAS_chr3_0409_subunit_degradation
   1111 H2O + 1111 ATP + PAS_chr3_0409_subunit → 1111 H+ + 1111 Phosphate + 21 L-Glutamine + 65 L-Glutamate + 1111 ADP + 15 L-Methionine + 74 L-Serine + 51 L-Alanine + 38 L-Aspartate + 61 Glycine + 39 L-Asparagine + 40 L-Arginine + 14 L-Tryptophan + 38 L-Phenylalanine + 51 L-Lysine + 15 L-Tyrosine + 57 L-Threonine + 10 L-Cysteine + 86 L-Leucine + 18 L-Histidine + 57 L-Valine + 39 L-Proline + 67 L-Isoleucine  (cytoplasm)

6490. PAS chr3 0409 OG M1 GLOG Golgi O linked manosylation I sec KTR complex (PAS_chr3_0409_GLOG_Golgi_O_linked_manosylation_I_sec_KTR_complex)
   4 GDP-D-mannose + PAS_chr3_0409_OG_M1 → 4 GDP + PAS_chr3_0409_OG_M1_GOG_G1  (Golgi)

6491. PAS_chr3_0409_OG_M1_GOG_G1 Mature (PAS_chr3_0409_Mature)
   PAS_chr3_0409_OG_M1_GOG_G1 → PAS_chr3_0409_OG_M1_GOG_G1_mature  (Golgi)

6492. PAS_chr3_0424 folding into m (PAS_chr3_0424_folding_m)
   PAS_chr3_0424_peptide → PAS_chr3_0424_folding  (mitochondrion)

6493. PAS_chr3_0424 Misfolding (PAS_chr3_0424_misfold_m)
   PAS_chr3_0424_folding → PAS_chr3_0424_misfolding  (mitochondrion)

6494. PAS_chr3_0424 Misfolding (PAS_chr3_0424_degradation_misfolding_m)
   PAS_chr3_0424_misfolding → PAS_chr3_0424_subunit  (mitochondrion)

6495. PAS_chr3_0425_degradation_misfolding_c
   PAS_chr3_0425_misfolding → PAS_chr3_0425_subunit  (cytoplasm)

6496. r_PAS_chr3_0425_subunit_degradation
   430 H2O + 430 ATP + PAS_chr3_0425_subunit → 430 H+ + 430 Phosphate + 23 L-Glutamine + 14 L-Glutamate + 430 ADP + 4 L-Methionine + 19 L-Serine + 10 L-Alanine + 19 L-Aspartate + 16 Glycine + 7 L-Asparagine + 15 L-Arginine + 6 L-Tryptophan + 28 L-Phenylalanine + 20 L-Lysine + 20 L-Tyrosine + 20 L-Threonine + 2 L-Cysteine + 28 L-Leucine + 16 L-Histidine + 24 L-Valine + 16 L-Proline + 25 L-Isoleucine  (cytoplasm)

6497. PAS chr3 0425 M8 GLNG Golgi N linked glycosylation I sec Och1p complex (PAS_chr3_0425_GLNG_Golgi_N_linked_glycosylation_I_sec_Och1p_complex)
   3 GDP-D-mannose + PAS_chr3_0425_M8 → 3 GDP + PAS_chr3_0425_M8_GNG_G1  (Golgi)

6498. PAS chr3 0425 M8 GLNG Golgi N linked glycosylation II sec MPOLI complex (PAS_chr3_0425_GLNG_Golgi_N_linked_glycosylation_II_sec_MPOLI_complex)
   5.4 GDP-D-mannose + PAS_chr3_0425_M8_GNG_G1 → 5.4 GDP + PAS_chr3_0425_M8_GNG_G2  (Golgi)

6499. PAS chr3 0425 M8 GLNG Golgi N linked glycosylation III sec MPoLII complex (PAS_chr3_0425_GLNG_Golgi_N_linked_glycosylation_III_sec_MPoLII_complex)
   18 GDP-D-mannose + PAS_chr3_0425_M8_GNG_G2 → 18 GDP + PAS_chr3_0425_M8_GNG_G3  (Golgi)

6500. PAS chr3 0425 M8 GLNG Golgi N linked glycosylation II sec Mnn2pA complex (PAS_chr3_0425_GLNG_Golgi_N_linked_glycosylation_II_sec_Mnn2pA_complex)
   0.6 GDP-D-mannose + PAS_chr3_0425_M8_GNG_G3 → 0.6 GDP + PAS_chr3_0425_M8_GNG_G4  (Golgi)

6501. PAS_chr3_0425_M8_GNG_G4 Mature (PAS_chr3_0425_Mature)
   PAS_chr3_0425_M8_GNG_G4 → PAS_chr3_0425_M8_GNG_G4_mature  (Golgi)

6502. PAS chr3 0425 M8 GLNG Golgi N linked glycosylation II sec Mnn2pB complex (PAS_chr3_0425_GLNG_Golgi_N_linked_glycosylation_II_sec_Mnn2pB_complex)
   0.6 GDP-D-mannose + PAS_chr3_0425_M8_GNG_G3 → 0.6 GDP + PAS_chr3_0425_M8_GNG_G4  (Golgi)

6503. PAS chr3 0425 M8 GLNG Golgi N linked glycosylation II sec Mnn2pC complex (PAS_chr3_0425_GLNG_Golgi_N_linked_glycosylation_II_sec_Mnn2pC_complex)
   0.6 GDP-D-mannose + PAS_chr3_0425_M8_GNG_G3 → 0.6 GDP + PAS_chr3_0425_M8_GNG_G4  (Golgi)

6504. PAS_chr3_0428_DSB_PDI_BIP_NEFS_complex Formation of folding complex with Kar2ATP and disulfide bond formation (PAS_chr3_0428_DSB_sec_BIP_NEFS_complex)
   2.475 ATP + 2.475 H2O + PAS_chr3_0428 → 2.475 ADP + 2.475 Phosphate + 2.475 H+ + PAS_chr3_0428_Kar2ATPcplx  (endoplasmic reticulum)

6505. PAS chr3 0428 DSB ERAD sec Dsk2p Rad23p Uba1p complex (PAS_chr3_0428_ERAD7C_sec_Dsk2p_Rad23p_Uba1p_complex)
   PAS_chr3_0428_DSB_misf_G6 → PAS_chr3_0428_misfolding  (cytoplasm)

6506. PAS_chr3_0428_degradation_misfolding_c
   PAS_chr3_0428_misfolding → PAS_chr3_0428_subunit  (cytoplasm)

6507. r_PAS_chr3_0428_subunit_degradation
   128 H2O + 128 ATP + PAS_chr3_0428_subunit → 128 H+ + 128 Phosphate + 3 L-Glutamine + 6 L-Glutamate + 128 ADP + 6 L-Methionine + 3 L-Serine + 6 L-Alanine + 9 L-Aspartate + 5 Glycine + 10 L-Asparagine + 5 L-Arginine + 2 L-Tryptophan + 3 L-Phenylalanine + 11 L-Lysine + 2 L-Tyrosine + 3 L-Threonine + 4 L-Cysteine + 8 L-Leucine + L-Histidine + 3 L-Valine + 10 L-Proline  (cytoplasm)

6508. PAS_chr3_0428_DSB Mature (PAS_chr3_0428_Mature)
   PAS_chr3_0428_DSB → PAS_chr3_0428_DSB_mature  (Golgi)

6509. PAS_chr3_0429 folding into m (PAS_chr3_0429_folding_m)
   PAS_chr3_0429_peptide → PAS_chr3_0429_folding  (mitochondrion)

6510. PAS_chr3_0429 Misfolding (PAS_chr3_0429_misfold_m)
   PAS_chr3_0429_folding → PAS_chr3_0429_misfolding  (mitochondrion)

6511. PAS_chr3_0429 Misfolding (PAS_chr3_0429_degradation_misfolding_m)
   PAS_chr3_0429_misfolding → PAS_chr3_0429_subunit  (mitochondrion)

6512. PAS_chr3_0434 folding into m (PAS_chr3_0434_folding_m)
   PAS_chr3_0434_peptide → PAS_chr3_0434_folding  (mitochondrion)

6513. PAS_chr3_0434 Misfolding (PAS_chr3_0434_misfold_m)
   PAS_chr3_0434_folding → PAS_chr3_0434_misfolding  (mitochondrion)

6514. PAS_chr3_0434 Misfolding (PAS_chr3_0434_degradation_misfolding_m)
   PAS_chr3_0434_misfolding → PAS_chr3_0434_subunit  (mitochondrion)

6515. PAS_chr3_0440_degradation_misfolding_c
   PAS_chr3_0440_misfolding → PAS_chr3_0440_subunit  (cytoplasm)

6516. r_PAS_chr3_0440_subunit_degradation
   717 H2O + 717 ATP + PAS_chr3_0440_subunit → 717 H+ + 717 Phosphate + 20 L-Glutamine + 22 L-Glutamate + 717 ADP + 19 L-Methionine + 34 L-Serine + 47 L-Alanine + 31 L-Aspartate + 44 Glycine + 24 L-Asparagine + 22 L-Arginine + 14 L-Tryptophan + 42 L-Phenylalanine + 27 L-Lysine + 15 L-Tyrosine + 25 L-Threonine + 5 L-Cysteine + 51 L-Leucine + 12 L-Histidine + 43 L-Valine + 20 L-Proline + 36 L-Isoleucine  (cytoplasm)

6517. PAS chr3 0440 M8 GLNG Golgi N linked glycosylation I sec Och1p complex (PAS_chr3_0440_GLNG_Golgi_N_linked_glycosylation_I_sec_Och1p_complex)
   2 GDP-D-mannose + PAS_chr3_0440_M8 → 2 GDP + PAS_chr3_0440_M8_GNG_G1  (Golgi)

6518. PAS chr3 0440 M8 GLNG Golgi N linked glycosylation II sec MPOLI complex (PAS_chr3_0440_GLNG_Golgi_N_linked_glycosylation_II_sec_MPOLI_complex)
   3.6 GDP-D-mannose + PAS_chr3_0440_M8_GNG_G1 → 3.6 GDP + PAS_chr3_0440_M8_GNG_G2  (Golgi)

6519. PAS chr3 0440 M8 GLNG Golgi N linked glycosylation III sec MPoLII complex (PAS_chr3_0440_GLNG_Golgi_N_linked_glycosylation_III_sec_MPoLII_complex)
   12 GDP-D-mannose + PAS_chr3_0440_M8_GNG_G2 → 12 GDP + PAS_chr3_0440_M8_GNG_G3  (Golgi)

6520. PAS chr3 0440 M8 GLNG Golgi N linked glycosylation II sec Mnn2pA complex (PAS_chr3_0440_GLNG_Golgi_N_linked_glycosylation_II_sec_Mnn2pA_complex)
   0.4 GDP-D-mannose + PAS_chr3_0440_M8_GNG_G3 → 0.4 GDP + PAS_chr3_0440_M8_GNG_G4  (Golgi)

6521. PAS_chr3_0440_M8_GNG_G4 Mature (PAS_chr3_0440_Mature)
   PAS_chr3_0440_M8_GNG_G4 → PAS_chr3_0440_M8_GNG_G4_mature  (Golgi)

6522. PAS chr3 0440 M8 GLNG Golgi N linked glycosylation II sec Mnn2pB complex (PAS_chr3_0440_GLNG_Golgi_N_linked_glycosylation_II_sec_Mnn2pB_complex)
   0.4 GDP-D-mannose + PAS_chr3_0440_M8_GNG_G3 → 0.4 GDP + PAS_chr3_0440_M8_GNG_G4  (Golgi)

6523. PAS chr3 0440 M8 GLNG Golgi N linked glycosylation II sec Mnn2pC complex (PAS_chr3_0440_GLNG_Golgi_N_linked_glycosylation_II_sec_Mnn2pC_complex)
   0.4 GDP-D-mannose + PAS_chr3_0440_M8_GNG_G3 → 0.4 GDP + PAS_chr3_0440_M8_GNG_G4  (Golgi)

6524. PAS_chr3_0454_degradation_misfolding_c
   PAS_chr3_0454_misfolding → PAS_chr3_0454_subunit  (cytoplasm)